A KEGG organism pathway
Organism: Anoplophora glabripennis (Asian longhorned beetle) (Eukaryotes > Animals > Insects > Coleoptera)
Derived from the reference map by orthology, which does not show that the pathway is active here.

Reaction sequence 1:
1) beta-D-Glucose 6-phosphate => D-Glucono-1,5-lactone 6-phosphate. beta-D-Glucose 6-phosphate + NADP+ <=> D-Glucono-1,5-lactone 6-phosphate + NADPH + H+ (R02736, EC 1.1.1.363, 1.1.1.49). Catalysed by glucose-6-phosphate 1-dehydrogenase: Zw (108907426). Alternatively: beta-D-Glucose 6-phosphate + NAD+ <=> D-Glucono-1,5-lactone 6-phosphate + NADH + H+ (R10907, EC 1.1.1.363). Catalysed by glucose-6-phosphate 1-dehydrogenase: Zw.
2) D-Glucono-1,5-lactone 6-phosphate => 6-Phospho-D-gluconate. D-Glucono-1,5-lactone 6-phosphate + H2O <=> 6-Phospho-D-gluconate (R02035, EC 3.1.1.31). Catalysed by 6-phosphogluconolactonase: 108912641.
3) 6-Phospho-D-gluconate => D-Ribulose 5-phosphate. 6-Phospho-D-gluconate + NADP+ <=> D-Ribulose 5-phosphate + CO2 + NADPH + H+ (R01528, EC 1.1.1.44). Catalysed by 6-phosphogluconate dehydrogenase: 108915884. Alternatively: 6-Phospho-D-gluconate + NAD+ <=> D-Ribulose 5-phosphate + CO2 + NADH + H+ (R10221, EC 1.1.1.343). Catalysed by 6-phosphogluconate dehydrogenase: 108915884.
4) D-Ribulose 5-phosphate <=> D-Xylulose 5-phosphate (R01529, EC 5.1.3.1). Catalysed by ribulose-phosphate 3-epimerase: Rpe (108905737).
5) From the product of step 3: D-Ribulose 5-phosphate <=> D-Ribose 5-phosphate. D-Ribose 5-phosphate <=> D-Ribulose 5-phosphate (R01056, EC 5.3.1.6). Catalysed by ribose 5-phosphate isomerase A: 108912269.
6) D-Ribose 5-phosphate + D-Xylulose 5-phosphate <=> Sedoheptulose 7-phosphate + D-Glyceraldehyde 3-phosphate. Sedoheptulose 7-phosphate + D-Glyceraldehyde 3-phosphate <=> D-Ribose 5-phosphate + D-Xylulose 5-phosphate (R01641, EC 2.2.1.1). Catalysed by transketolase: 108906232, 108914092.
7) Sedoheptulose 7-phosphate + D-Glyceraldehyde 3-phosphate <=> D-Erythrose 4-phosphate + D-Fructose 6-phosphate (R08575, EC 2.2.1.2). Catalysed by transaldolase: 108904197, 108910527, 108913838.
8) D-Erythrose 4-phosphate + D-Xylulose 5-phosphate <=> D-Fructose 6-phosphate + D-Glyceraldehyde 3-phosphate. D-Fructose 6-phosphate + D-Glyceraldehyde 3-phosphate <=> D-Erythrose 4-phosphate + D-Xylulose 5-phosphate (R01067, EC 2.2.1.1). Catalysed by transketolase: 108906232, 108914092.
9) D-Fructose 6-phosphate <=> alpha-D-Glucose 6-phosphate. alpha-D-Glucose 6-phosphate <=> D-Fructose 6-phosphate (R13199, EC 5.3.1.9). Catalysed by glucose-6-phosphate isomerase: 108914588.
10) alpha-D-Glucose 6-phosphate <=> beta-D-Glucose 6-phosphate (R02739, EC 5.3.1.9). Catalysed by glucose-6-phosphate isomerase: 108914588.

Reaction sequence 2:
1) alpha-D-Glucose => alpha-D-Glucose 6-phosphate. ATP + alpha-D-Glucose <=> ADP + alpha-D-Glucose 6-phosphate (R01786, EC 2.7.1.1). Catalysed by hexokinase: 108909796, 108916327.
2) alpha-D-Glucose 6-phosphate <=> D-Fructose 6-phosphate. Reaction R13199 (108914588), as in step 9 of reaction sequence 1.
3) D-Fructose 6-phosphate => D-Fructose 1,6-bisphosphate. ATP + D-Fructose 6-phosphate <=> ADP + D-Fructose 1,6-bisphosphate (R00756, EC 2.7.1.11). Catalysed by 6-phosphofructokinase 1: 108907663.
4) D-Fructose 1,6-bisphosphate <=> Glycerone phosphate + D-Glyceraldehyde 3-phosphate (R01068, EC 4.1.2.13). Catalysed by fructose-bisphosphate aldolase, class I: 108903336.
5) Glycerone phosphate <=> D-Glyceraldehyde 3-phosphate. D-Glyceraldehyde 3-phosphate <=> Glycerone phosphate (R01015, EC 5.3.1.1). Catalysed by triosephosphate isomerase (TIM): Tpi (108911657).
6) D-Glyceraldehyde 3-phosphate <=> 3-Phospho-D-glyceroyl phosphate. D-Glyceraldehyde 3-phosphate + Orthophosphate + NAD+ <=> 3-Phospho-D-glyceroyl phosphate + NADH + H+ (R01061, EC 1.2.1.12). Catalysed by glyceraldehyde 3-phosphate dehydrogenase (phosphorylating): 108906902, 108911466, 108915447.
7) 3-Phospho-D-glyceroyl phosphate <=> 3-Phospho-D-glycerate. ATP + 3-Phospho-D-glycerate <=> ADP + 3-Phospho-D-glyceroyl phosphate (R01512, EC 2.7.2.3). Catalysed by phosphoglycerate kinase: 108913200.
8) 3-Phospho-D-glycerate <=> 2-Phospho-D-glycerate. 2-Phospho-D-glycerate <=> 3-Phospho-D-glycerate (R01518, EC 5.4.2.11). Catalysed by 2,3-bisphosphoglycerate-dependent phosphoglycerate mutase: 108908889, 108911175.
9) 2-Phospho-D-glycerate <=> Phosphoenolpyruvate. 2-Phospho-D-glycerate <=> Phosphoenolpyruvate + H2O (R00658, EC 4.2.1.11). Catalysed by enolase 1/2/3: 108908376, 108910495.
10) Phosphoenolpyruvate => Pyruvate. ATP + Pyruvate <=> ADP + Phosphoenolpyruvate (R00200, EC 2.7.1.40). Catalysed by pyruvate kinase: 108903522, 108906536.

Reaction sequence 3:
1) Acetyl-CoA + Oxaloacetate <=> Citrate. Citrate + CoA <=> Acetyl-CoA + H2O + Oxaloacetate (R00351, EC 2.3.3.1). Catalysed by citrate synthase: kdn (108913803).
2) Citrate => Isocitrate. Citrate <=> cis-Aconitate + H2O (R01325, EC 4.2.1.3). Catalysed by aconitate hydratase: 108915885, 108917996. Then: Isocitrate <=> cis-Aconitate + H2O (R01900, EC 4.2.1.3). Catalysed by aconitate hydratase: 108915885, 108917996. Alternatively: Citrate <=> Isocitrate (R01324, EC 4.2.1.3). Catalysed by aconitate hydratase: 108915885, 108917996.
3) Isocitrate => 2-Oxoglutarate. Isocitrate + NADP+ <=> Oxalosuccinate + NADPH + H+ (R01899, EC 1.1.1.42). Catalysed by isocitrate dehydrogenase: 108912057, 108916727. Then: Oxalosuccinate <=> 2-Oxoglutarate + CO2 (R00268, EC 1.1.1.42). Catalysed by isocitrate dehydrogenase: 108912057, 108916727. Alternatively: Isocitrate + NADP+ <=> 2-Oxoglutarate + CO2 + NADPH + H+ (R00267, EC 1.1.1.42). Catalysed by isocitrate dehydrogenase: 108912057, 108916727. Alternatively: Isocitrate + NAD+ <=> 2-Oxoglutarate + CO2 + NADH + H+ (R00709, EC 1.1.1.41). Catalysed by isocitrate dehydrogenase (NAD+): 108904779, 108907427, Idh3b (108915002), Idh3a (108917784).
4) 2-Oxoglutarate + Enzyme N6-(lipoyl)lysine => [Dihydrolipoyllysine-residue succinyltransferase] S-succinyldihydrolipoyllysine. 2-Oxoglutarate + Thiamin diphosphate <=> 3-Carboxy-1-hydroxypropyl-ThPP + CO2 (R00621, EC 1.2.4.2). Catalysed by 2-oxoglutarate dehydrogenase E1 component: Nc73EF (108914315). Then: 3-Carboxy-1-hydroxypropyl-ThPP + Enzyme N6-(lipoyl)lysine <=> [Dihydrolipoyllysine-residue succinyltransferase] S-succinyldihydrolipoyllysine + Thiamin diphosphate (R03316, EC 1.2.4.2). Catalysed by 2-oxoglutarate dehydrogenase E1 component: Nc73EF. Alternatively: 2-Oxoglutarate + Enzyme N6-(lipoyl)lysine <=> [Dihydrolipoyllysine-residue succinyltransferase] S-succinyldihydrolipoyllysine + CO2 (R01700, EC 1.2.4.2). Catalysed by 2-oxoglutarate dehydrogenase E1 component: Nc73EF.
5) [Dihydrolipoyllysine-residue succinyltransferase] S-succinyldihydrolipoyllysine => Succinyl-CoA + Enzyme N6-(dihydrolipoyl)lysine. Succinyl-CoA + Enzyme N6-(dihydrolipoyl)lysine <=> CoA + [Dihydrolipoyllysine-residue succinyltransferase] S-succinyldihydrolipoyllysine (R02570, EC 2.3.1.61). Catalysed by 2-oxoglutarate dehydrogenase E2 component (dihydrolipoamide succinyltransferase): 108909973.
6) Enzyme N6-(dihydrolipoyl)lysine => Enzyme N6-(lipoyl)lysine. Enzyme N6-(dihydrolipoyl)lysine + NAD+ <=> Enzyme N6-(lipoyl)lysine + NADH + H+ (R07618, EC 1.8.1.4). Catalysed by dihydrolipoyl dehydrogenase: 108908950.
7) Succinyl-CoA <=> Succinate. GTP + Succinate + CoA <=> GDP + Orthophosphate + Succinyl-CoA (R00432, EC 6.2.1.4). Catalysed by succinyl-CoA synthetase alpha subunit: 108904367, Scsalpha1 (108906765); succinyl-CoA synthetase beta subunit: ScsbetaG (108914690), ScsbetaA (108916077). Alternatively: ITP + Succinate + CoA <=> IDP + Orthophosphate + Succinyl-CoA (R00727, EC 6.2.1.4). Catalysed by succinyl-CoA synthetase alpha subunit: 108904367, Scsalpha1; succinyl-CoA synthetase beta subunit: ScsbetaG, ScsbetaA.
8) Succinate <=> Fumarate. Quinone + Succinate <=> Hydroquinone + Fumarate (R02164, EC 1.3.5.1). Catalysed by succinate dehydrogenase (ubiquinone) flavoprotein subunit: 108911027, SdhA (108916345); succinate dehydrogenase (ubiquinone) iron-sulfur subunit: 108904979, SdhB (108904999), 108911244; succinate dehydrogenase (ubiquinone) cytochrome b560 subunit: 108903319, 108909340; succinate dehydrogenase (ubiquinone) membrane anchor subunit: SdhD (108912621).
9) Fumarate <=> (S)-Malate. (S)-Malate <=> Fumarate + H2O (R01082, EC 4.2.1.2). Catalysed by fumarate hydratase, class II: 108908378.
10) (S)-Malate <=> Oxaloacetate. (S)-Malate + NAD+ <=> Oxaloacetate + NADH + H+ (R00342, EC 1.1.1.37). Catalysed by malate dehydrogenase: Mdh1 (108917464); malate dehydrogenase: 108904227, Mdh2 (108912380), 108914084.

Reaction sequence 4:
1) Propanoyl-CoA => Propenoyl-CoA. Electron-transferring flavoprotein + Propanoyl-CoA <=> Reduced electron-transferring flavoprotein + Propenoyl-CoA (R04432, EC 1.3.8.1). Catalysed by butyryl-CoA dehydrogenase: Arc42 (108907202), 108915424. Alternatively: Propanoyl-CoA + Oxygen <=> Propenoyl-CoA + Hydrogen peroxide (R12356, EC 1.3.3.6). Catalysed by acyl-CoA oxidase: ACOX1 (108907500), 108912451, 108914648, 108916066.
2) Propenoyl-CoA => 3-Hydroxypropionyl-CoA. 3-Hydroxypropionyl-CoA <=> Propenoyl-CoA + H2O (R03045, EC 4.2.1.17). Catalysed by enoyl-CoA hydratase: 108911550.
3) 3-Hydroxypropionyl-CoA => 3-Hydroxypropanoate. 3-Hydroxypropanoate + CoA <=> 3-Hydroxypropionyl-CoA + H2O (R03158, EC 3.1.2.4). Catalysed by 3-hydroxyisobutyryl-CoA hydrolase: 108911410.
4) 3-Hydroxypropanoate => 3-Oxopropanoate. 3-Hydroxypropanoate + NAD+ <=> 3-Oxopropanoate + NADH + H+ (R01608, EC 1.1.1.59). Catalysed by 3-hydroxyisobutyrate/3-hydroxypropionate dehydrogenase: 108914115.
5) 3-Oxopropanoate => Acetyl-CoA. 3-Oxopropanoate + CoA + NAD+ <=> Acetyl-CoA + CO2 + NADH + H+ (R00705, EC 1.2.1.18, 1.2.1.27). Catalysed by malonate-semialdehyde dehydrogenase (acetylating) / methylmalonate-semialdehyde dehydrogenase: 108906476. Alternatively: 3-Oxopropanoate + CoA + NADP+ <=> Acetyl-CoA + CO2 + NADPH + H+ (R00706, EC 1.2.1.18). Catalysed by malonate-semialdehyde dehydrogenase (acetylating) / methylmalonate-semialdehyde dehydrogenase: 108906476.

Reaction sequence 5:
1) Glycine + Lipoylprotein <=> [Protein]-S8-aminomethyldihydrolipoyllysine + CO2 (R03425, EC 1.4.4.2). Catalysed by glycine cleavage system P protein (glycine dehydrogenase): 108905146.
2) [Protein]-S8-aminomethyldihydrolipoyllysine + Tetrahydrofolate <=> Dihydrolipoylprotein + 5,10-Methylenetetrahydrofolate + Ammonia (R04125, EC 2.1.2.10). Catalysed by glycine cleavage system T protein (aminomethyltransferase): 108913554.
3) Dihydrolipoylprotein => Lipoylprotein. Dihydrolipoylprotein + NAD+ <=> Lipoylprotein + NADH + H+ (R03815, EC 1.8.1.4). Catalysed by dihydrolipoyl dehydrogenase: 108908950.
4) From the substrate of step 2: Glycine + Tetrahydrofolate => Ammonia + 5,10-Methylenetetrahydrofolate. Glycine + Tetrahydrofolate + NAD+ <=> 5,10-Methylenetetrahydrofolate + Ammonia + CO2 + NADH + H+ (R01221, EC 1.4.1.27). Catalysed by glycine cleavage system P protein (glycine dehydrogenase): 108905146; dihydrolipoyl dehydrogenase: 108908950; glycine cleavage system T protein (aminomethyltransferase): 108913554; glycine cleavage system H protein: ppl (108905608).

Reaction sequence 6:
1) 3-Phospho-D-glycerate => 3-Phosphonooxypyruvate. 3-Phospho-D-glycerate + NAD+ <=> 3-Phosphonooxypyruvate + NADH + H+ (R01513, EC 1.1.1.95). Catalysed by D-3-phosphoglycerate dehydrogenase / 2-oxoglutarate reductase: 108914380.
2) 3-Phosphonooxypyruvate => O-Phospho-L-serine. O-Phospho-L-serine + 2-Oxoglutarate <=> 3-Phosphonooxypyruvate + L-Glutamate (R04173, EC 2.6.1.52). Catalysed by phosphoserine aminotransferase: 108906515.
3) O-Phospho-L-serine => L-Serine. O-Phospho-L-serine + H2O <=> L-Serine + Orthophosphate (R00582, EC 3.1.3.3). Catalysed by phosphoserine phosphatase: 108905424.

Reaction sequence 7 (genes listed for only part of it):
1) CO2 + D-Ribulose 1,5-bisphosphate => 3-Phospho-D-glycerate. Reaction R00024. No gene is listed for this step.
2) 3-Phospho-D-glycerate <=> 3-Phospho-D-glyceroyl phosphate. Reaction R01512 (108913200), as in step 7 of reaction sequence 2.
3) 3-Phospho-D-glyceroyl phosphate <=> D-Glyceraldehyde 3-phosphate. Reaction R01061 (108906902, 108911466, 108915447), as in step 6 of reaction sequence 2.
4) D-Glyceraldehyde 3-phosphate <=> Glycerone phosphate. Reaction R01015 (Tpi), as in step 5 of reaction sequence 2.
5) D-Glyceraldehyde 3-phosphate + Glycerone phosphate <=> D-Fructose 1,6-bisphosphate. Reaction R01068 (108903336), as in step 4 of reaction sequence 2.
6) D-Fructose 1,6-bisphosphate => D-Fructose 6-phosphate. D-Fructose 1,6-bisphosphate + H2O <=> D-Fructose 6-phosphate + Orthophosphate (R00762, EC 3.1.3.11). Catalysed by fructose-1,6-bisphosphatase I: 108911569.
7) D-Fructose 6-phosphate + D-Glyceraldehyde 3-phosphate <=> D-Erythrose 4-phosphate + D-Xylulose 5-phosphate. Reaction R01067 (108906232, 108914092), as in step 8 of reaction sequence 1.
8) D-Erythrose 4-phosphate + Glycerone phosphate => Sedoheptulose 1,7-bisphosphate. Sedoheptulose 1,7-bisphosphate <=> Glycerone phosphate + D-Erythrose 4-phosphate (R01829, EC 4.1.2.13). Catalysed by fructose-bisphosphate aldolase, class I: 108903336.
9) From the product of step 7: D-Erythrose 4-phosphate + D-Fructose 6-phosphate <=> Sedoheptulose 7-phosphate + D-Glyceraldehyde 3-phosphate. Reaction R08575 (108904197, 108910527, 108913838), as in step 7 of reaction sequence 1.
10) From the product of step 8: Sedoheptulose 1,7-bisphosphate => Sedoheptulose 7-phosphate. Reaction R01845. No gene is listed for this step.
11) Sedoheptulose 7-phosphate + D-Glyceraldehyde 3-phosphate <=> D-Ribose 5-phosphate + D-Xylulose 5-phosphate. Reaction R01641 (108906232, 108914092), as in step 6 of reaction sequence 1.
12) D-Ribose 5-phosphate <=> D-Ribulose 5-phosphate. Reaction R01056 (108912269), as in step 5 of reaction sequence 1.
13) From the product of step 11: D-Xylulose 5-phosphate <=> D-Ribulose 5-phosphate. Reaction R01529 (Rpe), as in step 4 of reaction sequence 1.
14) D-Ribulose 5-phosphate => D-Ribulose 1,5-bisphosphate. Reaction R01523. No gene is listed for this step.

Reaction sequence 8 (genes listed for only part of it):
1) D-Ribulose 1,5-bisphosphate => 2-Phosphoglycolate + 3-Phospho-D-glycerate. Reaction R03140. No gene is listed for this step.
2) 2-Phosphoglycolate => Glycolate. 2-Phosphoglycolate + H2O <=> Glycolate + Orthophosphate (R01334, EC 3.1.3.18). Catalysed by phosphoglycolate phosphatase: 108917471.
3) Glycolate + Oxygen <=> Glyoxylate + Hydrogen peroxide (R00475, EC 1.1.3.15). Catalysed by (S)-2-hydroxy-acid oxidase: 108912040.
4) Hydrogen peroxide => Oxygen. 2 Hydrogen peroxide <=> Oxygen + 2 H2O (R00009, EC 1.11.1.6). Catalysed by catalase: Cat (108908292), 108909189, 108909202, 108914229.
5) From the product of step 3: Glyoxylate + L-Glutamate => 2-Oxoglutarate + Glycine. Glycine + 2-Oxoglutarate <=> Glyoxylate + L-Glutamate (R00372, EC 2.6.1.44). Catalysed by alanine-glyoxylate transaminase / (R)-3-amino-2-methylpropionate-pyruvate transaminase: 108905228; alanine-glyoxylate transaminase / serine-glyoxylate transaminase / serine-pyruvate transaminase: 108908095, 108908097, 108908100.
  Alternative to step 5: Glyoxylate => Glycine. L-Alanine + Glyoxylate <=> Pyruvate + Glycine (R00369, EC 2.6.1.44). Catalysed by alanine-glyoxylate transaminase / (R)-3-amino-2-methylpropionate-pyruvate transaminase: 108905228; alanine-glyoxylate transaminase / serine-glyoxylate transaminase / serine-pyruvate transaminase: 108908095, 108908097, 108908100.
6) Glycine => L-Serine. 5,10-Methylenetetrahydrofolate + Glycine + H2O <=> Tetrahydrofolate + L-Serine (R00945, EC 2.1.2.1). Catalysed by glycine hydroxymethyltransferase: Shmt (108910076).
7) L-Serine + Glyoxylate <=> Hydroxypyruvate + Glycine (R00588, EC 2.6.1.45). Catalysed by alanine-glyoxylate transaminase / serine-glyoxylate transaminase / serine-pyruvate transaminase: 108908095, 108908097, 108908100.
8) Hydroxypyruvate => D-Glycerate. Reaction R01388 or R01392. No gene is listed for this step.
9) D-Glycerate => 3-Phospho-D-glycerate. Reaction R01514. No gene is listed for this step.
10) From the product of step 7: Glycine => Ammonia. Reaction R01221 (108905146, 108908950, 108913554, ppl), as in step 4 of reaction sequence 5.

Further reactions:
  Propanoyl-CoA => (S)-Methylmalonyl-CoA. ATP + Propanoyl-CoA + HCO3- <=> ADP + Orthophosphate + (S)-Methylmalonyl-CoA (R01859, EC 6.4.1.3). Catalysed by propionyl-CoA carboxylase alpha subunit: 108910068; propionyl-CoA carboxylase beta subunit: 108907216.
  Crotonoyl-CoA <=> (S)-3-Hydroxybutanoyl-CoA. (S)-3-Hydroxybutanoyl-CoA <=> Crotonoyl-CoA + H2O (R03026, EC 4.2.1.17). Catalysed by enoyl-CoA hydratase: 108911550.
  Acetoacetyl-CoA <=> Acetyl-CoA. 2 Acetyl-CoA <=> CoA + Acetoacetyl-CoA (R00238, EC 2.3.1.9). Catalysed by acetyl-CoA C-acetyltransferase: Acat1 (108910205).
  Pyruvate => Oxaloacetate. ATP + Pyruvate + HCO3- <=> ADP + Orthophosphate + Oxaloacetate (R00344, EC 6.4.1.1). Catalysed by pyruvate carboxylase: 108906463.
  D-Glycerate => 2-Phospho-D-glycerate. D-Glycerate + ATP <=> 2-Phospho-D-glycerate + ADP (R08572, EC 2.7.1.165). Catalysed by glycerate 2-kinase: 108905380.
  Oxaloacetate <=> L-Aspartate. L-Aspartate + 2-Oxoglutarate <=> Oxaloacetate + L-Glutamate (R00355, EC 2.6.1.1). Catalysed by aspartate aminotransferase, cytoplasmic: 108903567, 108903574; aspartate aminotransferase, mitochondrial: Got2 (108913971).
  Pyruvate <=> L-Alanine. L-Alanine + 2-Oxoglutarate <=> Pyruvate + L-Glutamate (R00258, EC 2.6.1.2). Catalysed by alanine transaminase: 108912990.
  Acetate => Acetyl-CoA. ATP + Acetate + CoA <=> AMP + Diphosphate + Acetyl-CoA (R00235, EC 6.2.1.1). Catalysed by acetyl-CoA synthetase: AcCoAS (108905628).
  (S)-Malate <=> Pyruvate + CO2. (S)-Malate + NADP+ <=> Pyruvate + CO2 + NADPH + H+ (R00216, EC 1.1.1.40). Catalysed by malate dehydrogenase (oxaloacetate-decarboxylating)(NADP+): 108910325, Men-b (108910392).
  D-Ribose 5-phosphate <=> 5-Phospho-alpha-D-ribose 1-diphosphate. ATP + D-Ribose 5-phosphate <=> AMP + 5-Phospho-alpha-D-ribose 1-diphosphate (R01049, EC 2.7.6.1). Catalysed by ribose-phosphate pyrophosphokinase: Prps (108910435).
  2-Oxoglutarate <=> L-Glutamate. L-Glutamate + NADP+ + H2O <=> 2-Oxoglutarate + Ammonia + NADPH + H+ (R00248, EC 1.4.1.3). Catalysed by glutamate dehydrogenase (NAD(P)+): 108915849, Gdh (108915854).
  Pyruvate => Acetyl-CoA. Pyruvate + CoA + NAD+ <=> Acetyl-CoA + CO2 + NADH + H+ (R00209, EC 1.2.1.104). Catalysed by pyruvate dehydrogenase E1 component subunit alpha: 108907608, 108915893; pyruvate dehydrogenase E1 component subunit beta: 108918024; dihydrolipoyl dehydrogenase: 108908950; pyruvate dehydrogenase E2 component (dihydrolipoyllysine-residue acetyltransferase): muc (108908562).
  Butanoyl-CoA => Crotonoyl-CoA. Butanoyl-CoA + FAD <=> FADH2 + Crotonoyl-CoA (R01175, EC 1.3.3.6, 1.3.8.1). Catalysed by acyl-CoA oxidase: ACOX1, 108912451, 108914648, 108916066; butyryl-CoA dehydrogenase: Arc42, 108915424.
  2-Oxoglutarate => Succinyl-CoA. 2-Oxoglutarate + CoA + NAD+ <=> Succinyl-CoA + CO2 + NADH + H+ (R08549, EC 1.2.1.105). Catalysed by 2-oxoglutarate dehydrogenase E1 component: Nc73EF; dihydrolipoyl dehydrogenase: 108908950; 2-oxoglutarate dehydrogenase E2 component (dihydrolipoamide succinyltransferase): 108909973.
  alpha-D-Glucose 6-phosphate <=> beta-D-Fructose 6-phosphate (R02740, EC 5.3.1.9). Catalysed by glucose-6-phosphate isomerase: 108914588.
  L-Serine => Ammonia + Pyruvate. L-Serine <=> Pyruvate + Ammonia (R00220, EC 4.3.1.19). Catalysed by threonine dehydratase: 108909172.
  Formaldehyde => Formate. S-(Hydroxymethyl)glutathione + NAD+ <=> S-Formylglutathione + NADH + H+ (R06983, EC 1.1.1.284). Catalysed by S-(hydroxymethyl)glutathione dehydrogenase / alcohol dehydrogenase: Fdh (108905732).
  D-Glucono-1,5-lactone => D-Gluconic acid. D-Glucono-1,5-lactone + H2O <=> D-Gluconic acid (R01519, EC 3.1.1.17). Catalysed by gluconolactonase: 108909478, 108909495, 108917672, 111692805.

This pathway is Carbon metabolism - Anoplophora glabripennis (Asian longhorned beetle).
KEGG pathway agb01200
Class: Pathway map

Carbon metabolism is the most basic aspect of life. This map presents an overall view of central carbon metabolism, where the number of carbons is shown for each compound denoted by a circle, excluding a cofactor (CoA, CoM, THF, or THMPT) that is replaced by an asterisk. The map contains carbon utilization pathways of glycolysis (map00010), pentose phosphate pathway (map00030), and citrate cycle (map00020), and six known carbon fixation pathways (map00710 and map00720) as well as some pathways of methane metabolism (map00680). The six carbon fixation pathways are: (1) reductive pentose phosphate cycle (Calvin cycle) in plants and cyanobacteria that perform oxygenic photosynthesis, (2) reductive citrate cycle in photosynthetic green sulfur bacteria and some chemolithoautotrophs, (3) 3-hydroxypropionate bi-cycle in photosynthetic green nonsulfur bacteria, two variants of 4-hydroxybutyrate pathways in Crenarchaeota called (4) hydroxypropionate-hydroxybutyrate cycle and (5) dicarboxylate-hydroxybutyrate cycle, and (6) reductive acetyl-CoA pathway in methanogenic bacteria.

Modules complete in this genome:
  Serine biosynthesis, glycerate-3P => serine (M00020)
  Citrate cycle, first carbon oxidation, oxaloacetate => 2-oxoglutarate (M00010)
  Citrate cycle, second carbon oxidation, 2-oxoglutarate => oxaloacetate (M00011)
  Glycolysis, core module involving three-carbon compounds (M00002)
  Pentose phosphate pathway (Pentose phosphate cycle) (M00004)
  PRPP biosynthesis, ribose-5P => PRPP (M00005)
  Pentose phosphate pathway, oxidative phase, glucose-6P => ribulose-5P (M00006)
  Glycolysis (Embden-Meyerhof pathway), glucose => pyruvate (M00001)
  Pentose phosphate pathway, non-oxidative phase, fructose-6P => ribose-5P (M00007)
  Citrate cycle (TCA cycle, Krebs cycle) (M00009)
  Malonate semialdehyde pathway, propanoyl-CoA => acetyl-CoA (M00013)
  Glycine cleavage system (M00621)
  Pyruvate oxidation, pyruvate => acetyl-CoA (M00307)
